cholesterol degradation to androstenedione I (cholesterol oxidase) in an organism or community that the file does not name
Subsystem of filtered-Reactions.tbl (DriesClose/Validation-PaRMMoSaHN), a genome-scale metabolic model of an organism or community that the file does not name. It holds 41 reactions and 2 genes.

1. Succinyl-CoA:acetyl-CoA C-acyltransferase (rxn00598_c0), EC 2.3.1.9, 2.3.1.16
   CoA + 3-Oxoadipyl-CoA -> Acetyl-CoA + Succinyl-CoA  (cytosol)
   Genes: OCPOBL_18985
   KEGG R00829; MetaNetX MNXR94967

2. acetyl-CoA:propanoyl-CoA 2-C-acetyltransferase (rxn00676_c0), EC 2.3.1.9, 2.3.1.16
   Acetyl-CoA + Propionyl-CoA <-> CoA + 2-Methylacetoacetyl-CoA  (cytosol)
   Genes: OCPOBL_18985
   KEGG R00927; MetaNetX MNXR95195

3. butanoyl-CoA:acetyl-CoA C-butanoyltransferase (rxn00874_c0), EC 2.3.1.9, 2.3.1.16
   Acetyl-CoA + Butyryl-CoA <-> CoA + 3-Oxohexanoyl-CoA  (cytosol)
   Genes: OCPOBL_18985
   KEGG R01177; MetaNetX MNXR95196

4. (S)-Hydroxyhexanoyl-CoA:NAD+ oxidoreductase (rxn03249_c0), EC 1.1.1.35
   NAD + (S)-Hydroxyhexanoyl-CoA <-> H+ + NADH + 3-Oxohexanoyl-CoA  (cytosol)
   Genes: OCPOBL_18975
   KEGG R04748; MetaNetX MNXR100543

5. Octanoyl-CoA:acetyl-CoA C-acyltransferase (rxn02680_c0), EC 2.3.1.9, 2.3.1.16
   Acetyl-CoA + Octanoyl-CoA <-> CoA + 3-Oxodecanoyl-CoA  (cytosol)
   Genes: OCPOBL_18985
   KEGG R03778; MetaNetX MNXR95198

6. (S)-Hydroxydecanoyl-CoA:NAD+ oxidoreductase (rxn03244_c0), EC 1.1.1.35
   NAD + (S)-Hydroxydecanoyl-CoA <-> H+ + NADH + 3-Oxodecanoyl-CoA  (cytosol)
   Genes: OCPOBL_18975
   KEGG R04743; MetaNetX MNXR100545

7. myristoyl-CoA:acetylCoA C-myristoyltransferase (rxn02804_c0), EC 2.3.1.9, 2.3.1.16
   Acetyl-CoA + Myristoyl-CoA <-> CoA + 3-Oxopalmitoyl-CoA  (cytosol)
   Genes: OCPOBL_18985
   KEGG R03991; MetaNetX MNXR95203

8. (S)-3-Hydroxyhexadecanoyl-CoA:NAD+ oxidoreductase (rxn03239_c0), EC 1.1.1.35
   NAD + (S)-3-Hydroxyhexadecanoyl-CoA <-> H+ + NADH + 3-Oxopalmitoyl-CoA  (cytosol)
   Genes: OCPOBL_18975
   KEGG R04737; MetaNetX MNXR100548

9. Decanoyl-CoA:acetyl-CoA C-acyltransferase (rxn03243_c0), EC 2.3.1.9, 2.3.1.16
   Acetyl-CoA + Decanoyl-CoA <-> CoA + 3-Oxododecanoyl-CoA  (cytosol)
   Genes: OCPOBL_18985
   KEGG R04742; MetaNetX MNXR95200

10. (S)-3-Hydroxydodecanoyl-CoA:NAD+ oxidoreductase (rxn03242_c0), EC 1.1.1.35
   NAD + (S)-3-Hydroxydodecanoyl-CoA <-> H+ + NADH + 3-Oxododecanoyl-CoA  (cytosol)
   Genes: OCPOBL_18975
   KEGG R04741; MetaNetX MNXR100546

11. Hexanoyl-CoA:acetyl-CoA C-acyltransferase (rxn03248_c0), EC 2.3.1.9, 2.3.1.16
   Acetyl-CoA + Hexanoyl-CoA <-> CoA + 3-Oxooctanoyl-CoA  (cytosol)
   Genes: OCPOBL_18985
   KEGG R04747; MetaNetX MNXR109092

12. (S)-Hydroxyoctanoyl-CoA:NAD+ oxidoreductase (rxn03246_c0), EC 1.1.1.35
   NAD + (S)-Hydroxyoctanoyl-CoA <-> H+ + NADH + 3-Oxooctanoyl-CoA  (cytosol)
   Genes: OCPOBL_18975
   KEGG R04745; MetaNetX MNXR100544

13. rxn03796 (rxn03796_c0), EC 2.3.1.9, 2.3.1.16
   CoA + Benzoyl acetyl-CoA <-> H+ + Acetyl-CoA + Benzoyl-CoA  (cytosol)
   Genes: OCPOBL_18985
   KEGG R05506; MetaNetX MNXR109642

14. Acyl-CoA:acetyl-CoA C-acyltransferase (rxn05831_c0), EC 2.3.1.9, 2.3.1.16
   Acetyl-CoA + Acyl-CoA <-> CoA + 3-Oxoacyl-CoA  (cytosol)
   Genes: OCPOBL_18985
   KEGG R00391; MetaNetX MNXR100928

15. (3S)-3-Hydroxyacyl-CoA:NAD+ oxidoreductase (rxn06037_c0), EC 1.1.1.35
   NAD + (S)-3-Hydroxyacyl-CoA <-> H+ + NADH + 3-Oxoacyl-CoA  (cytosol)
   Genes: OCPOBL_18975
   KEGG R01778; MetaNetX MNXR100551

16. Lauroyl-CoA:acetyl-CoA C-acyltransferase (rxn06510_c0), EC 2.3.1.9, 2.3.1.16
   Acetyl-CoA + Lauroyl-CoA <-> CoA + 3-Oxotetradecanoyl-CoA  (cytosol)
   Genes: OCPOBL_18985
   KEGG R03858; MetaNetX MNXR95201

17. (S)-3-Hydroxytetradecanoyl-CoA:NAD+ oxidoreductase (rxn06777_c0), EC 1.1.1.35
   H+ + NADH + 3-Oxotetradecanoyl-CoA -> NAD + (S)-3-Hydroxytetradecanoyl-CoA  (cytosol)
   Genes: OCPOBL_18975
   KEGG R04739; MetaNetX MNXR100547

18. rxn07681 (rxn07681_c0), EC 2.3.1.9, 2.3.1.16
   Acetyl-CoA + OPC6-CoA <-> CoA + 3-Oxo-OPC8-CoA  (cytosol)
   Genes: OCPOBL_18985
   KEGG R07891; MetaNetX MNXR111474

19. rxn07680 (rxn07680_c0), EC 1.1.1.35
   NAD + 3-Hydroxy-OPC8-CoA <-> H+ + NADH + 3-Oxo-OPC8-CoA  (cytosol)
   Genes: OCPOBL_18975
   KEGG R07890; MetaNetX MNXR111473

20. rxn07685 (rxn07685_c0), EC 2.3.1.9, 2.3.1.16
   Acetyl-CoA + OPC4-CoA <-> CoA + 3-Oxo-OPC6-CoA  (cytosol)
   Genes: OCPOBL_18985
   KEGG R07895; MetaNetX MNXR111478

21. rxn07684 (rxn07684_c0), EC 1.1.1.35
   NAD + 3-Hydroxy-OPC6-CoA <-> H+ + NADH + 3-Oxo-OPC6-CoA  (cytosol)
   Genes: OCPOBL_18975
   KEGG R07894; MetaNetX MNXR111477

22. rxn07689 (rxn07689_c0), EC 2.3.1.9, 2.3.1.16
   Acetyl-CoA + (+)-7-Isojasmonic acid CoA <-> CoA + 3-Oxo-OPC4-CoA  (cytosol)
   Genes: OCPOBL_18985
   KEGG R07899; MetaNetX MNXR111482

23. rxn07688 (rxn07688_c0), EC 1.1.1.35
   NAD + 3-Hydroxy-OPC4-CoA <-> H+ + NADH + 3-Oxo-OPC4-CoA  (cytosol)
   Genes: OCPOBL_18975
   KEGG R07898; MetaNetX MNXR111481

24. rxn07727 (rxn07727_c0), EC 2.3.1.9, 2.3.1.16
   Acetyl-CoA + (4Z,7Z,10Z,13Z,16Z,19Z)-Docosahexaenoyl-CoA <-> CoA + (6Z,9Z,12Z,15Z,18Z,21Z)-3-Oxotetracosahexa-6,9,12,15,18,21-enoyl-CoA  (cytosol)
   Genes: OCPOBL_18985
   KEGG R07937; MetaNetX MNXR111520

25. rxn07743 (rxn07743_c0), EC 2.3.1.9, 2.3.1.16
   Acetyl-CoA + (4Z,7Z,10Z,13Z,16Z)-Docosapentaenoyl-CoA <-> CoA + (6Z,9Z,12Z,15Z,18Z)-3-Oxotetracosapenta-6,9,12,15,18-enoyl-CoA  (cytosol)
   Genes: OCPOBL_18985
   KEGG R07953; MetaNetX MNXR111536

26. 7-methyl-3-oxo-6-octenoyl-CoA:acetyl-CoA C-acyltransferase (rxn07880_c0), EC 2.3.1.9, 2.3.1.16
   CoA + 7-Methyl-3-oxo-6-octenoyl-CoA <-> Acetyl-CoA + 5-Methylhex-4-enoyl-CoA  (cytosol)
   Genes: OCPOBL_18985
   KEGG R08091; MetaNetX MNXR111670

27. 3-methylcrotonyl-CoA:acetyl-CoA C-acyltransferase (rxn07884_c0), EC 2.3.1.9, 2.3.1.16
   CoA + 5-Methyl-3-oxo-4-hexenoyl-CoA <-> H+ + Acetyl-CoA + Dimethylacryloyl-CoA  (cytosol)
   Genes: OCPOBL_18985
   KEGG R08095; MetaNetX MNXR111674

28. (S)-3-Hydroxybutanoyl-CoA:NAD+ oxidoreductase (rxn01451_c0), EC 1.1.1.35
   NAD + (S)-3-Hydroxybutyryl-CoA <-> H+ + NADH + Acetoacetyl-CoA  (cytosol)
   Genes: OCPOBL_18975
   KEGG R01975; MetaNetX MNXR100541

29. 3alpha,7alpha,24-trihydroxy-5beta-cholestanoyl-CoA:NAD+ oxidoreductase (rxn03287_c0), EC 1.1.1.35
   NAD + 3alpha,7alpha,24-Trihydroxy-5beta-cholestanoyl-CoA <-> H+ + NADH + 3alpha,7alpha-Dihydroxy-5beta-24-oxocholestanoyl-CoA  (cytosol)
   Genes: OCPOBL_18975
   KEGG R04810; MetaNetX MNXR109134

30. acetyl-CoA C-acyltransferase, putative / 3-ketoacyl-CoA thiolase, putative (rxn03288_c0), EC 2.3.1.9, 2.3.1.16
   CoA + 3alpha,7alpha-Dihydroxy-5beta-24-oxocholestanoyl-CoA -> Propionyl-CoA + Chenodeoxyglycocholoyl-CoA  (cytosol)
   Genes: OCPOBL_18985

31. 3alpha,7alpha,12alpha-trihydroxy-5beta-cholanoyl-CoA:propanoyl-CoA C-acyltransferase (rxn02639_c0), EC 2.3.1.176, 2.3.1.154
   Propionyl-CoA + Choloyl-CoA <-> CoA + 3alpha,7alpha,12alpha-Trihydroxy-5beta-24-oxocholestanoyl-CoA  (cytosol)
   KEGG R03719; MetaNetX MNXR108369

32. 3alpha,7alpha,12alpha,24-tetrahydroxy-5beta-cholestanoyl-CoA:NAD+ oxidoreductase (rxn03289_c0), EC 1.1.1.35
   NAD + 3alpha,7alpha,12alpha,24-Tetrahydroxy-5beta-cholestanoyl-CoA <-> H+ + NADH + 3alpha,7alpha,12alpha-Trihydroxy-5beta-24-oxocholestanoyl-CoA  (cytosol)
   Genes: OCPOBL_18975
   KEGG R04812; MetaNetX MNXR109136

33. 3alpha,7alpha,12alpha,24-tetrahydroxy-5beta-cholestanoyl-CoA:NAD+ oxidoreductase (rxn15495_c0), EC 1.1.1.35
   NAD + (24R,25R)-3alpha,7alpha,12alpha,24-Tetrahydroxy-5beta-cholestan-26- oyl-CoA <-> H+ + NADH + 3alpha,7alpha,12alpha-Trihydroxy-5beta-24-oxocholestanoyl-CoA  (cytosol)
   Genes: OCPOBL_18975

34. 4,8,12-Trimethyltridecanoyl-CoA:propanoyl-CoA C2-4,8,12-trimethyltridecanoyltransferase (rxn03636_c0), EC 2.3.1.176, 2.3.1.154
   Propionyl-CoA + 4,8,12-Trimethyltridecanoyl-CoA <-> CoA + 3-Oxopristanoyl-CoA  (cytosol)
   KEGG R05330; MetaNetX MNXR109488

35. Propanoyl-CoA:acetyl-CoA C-acyltransferase (rxn14138_c0), EC 2.3.1.176, 2.3.1.154
   Propionyl-CoA + Chenodeoxycholoyl-CoA <-> CoA + 3alpha,7alpha-Dihydroxy-5beta-24-oxocholestanoyl-CoA  (cytosol)
   KEGG R04811; MetaNetX MNXR109135

36. (3S)-3-Hydroxyacyl-CoA:NAD+ oxidoreductase (rxn03860_c0), EC 1.1.1.35
   NAD + (Hydroxymethylphenyl)succinyl-CoA <-> H+ + NADH + Benzoylsuccinyl-CoA  (cytosol)
   Genes: OCPOBL_18975
   KEGG R05575; MetaNetX MNXR109693

37. (S)-3-hydroxyacyl-CoA:NAD+ oxidoreductase (rxn04750_c0), EC 1.1.1.35
   H+ + NADH + 3-Oxoadipyl-CoA -> NAD + (3S)-3-Hydroxyadipyl-CoA  (cytosol)
   Genes: OCPOBL_18975
   KEGG R06941; MetaNetX MNXR100555

38. 3-hydroxy-5-methylhex-4-enoyl-CoA:NAD+ oxidoreductase (rxn07883_c0), EC 1.1.1.35
   NAD + 3-Hydroxy-5-methylhex-4-enoyl-CoA <-> H+ + NADH + 5-Methyl-3-oxo-4-hexenoyl-CoA  (cytosol)
   Genes: OCPOBL_18975
   KEGG R08094; MetaNetX MNXR111673

39. 3-hydroxyacyl-CoA dehydrogenase (3-oxooctadecanoyl-CoA) (rxn08700_c0), EC 1.1.1.35
   NAD + (S)-3-Hydroxyoctadecanoyl-CoA -> H+ + NADH + 3-Oxostearoyl-CoA  (cytosol)
   Genes: OCPOBL_18975

40. 3-ketoacyl-CoA thiolase (rxn08767_c0), EC 2.3.1.9, 2.3.1.16
   CoA + 3-Oxostearoyl-CoA -> H+ + Acetyl-CoA + Palmitoyl-CoA  (cytosol)
   Genes: OCPOBL_18985

41. 3-Hydroxy-2-methylpropanoate:NAD+ oxidoreductase (rxn15510_c0), EC 1.1.1.35
   NAD + (2R)-3-hydroxy-2-methylpropanoate <-> H+ + NADH + (2S)-2-methyl-3-oxopropanoate  (cytosol)
   Genes: OCPOBL_18975

Genes: OCPOBL_18985, OCPOBL_18975